# Starch and sucrose metabolism - Shewanella sp. MR-7
KEGG pathway shm00500
Organism: Shewanella sp. MR-7 (Prokaryotes > Bacteria > other Gammaproteobacteria > Shewanella)
Projected from a reference pathway through KEGG orthologs, so not all of it need apply to this organism.
Only part of this genome's gene assignments is listed here.
Class: Metabolism > Carbohydrate metabolism

Glycogen biosynthesis, glucose-1P => glycogen/starch (module M00854, complete in this genome)
1) D-Glucose 1-phosphate => UDP-glucose. UTP + D-Glucose 1-phosphate <=> Diphosphate + UDP-glucose (R00289, EC 2.7.7.9). Catalysed by UTP--glucose-1-phosphate uridylyltransferase: Shewmr7_2675.
2) UDP-glucose => Amylose. Reaction R00292.
3) From the substrate of step 1: D-Glucose 1-phosphate => ADP-glucose. ATP + D-Glucose 1-phosphate <=> Diphosphate + ADP-glucose (R00948, EC 2.7.7.27). Catalysed by glucose-1-phosphate adenylyltransferase: Shewmr7_2833.
4) ADP-glucose => Amylose. ADP-glucose + Amylose <=> ADP + Amylose (R02421, EC 2.4.1.21). Catalysed by starch synthase: Shewmr7_2832.
5) Amylose <=> Starch (R02110, EC 2.4.1.18). Catalysed by 1,4-alpha-glucan branching enzyme: Shewmr7_2836.

Glycogen degradation, glycogen => glucose-6P (module M00855, partly present)
1) Starch => D-Glucose 1-phosphate. Starch + Orthophosphate <=> Amylose + D-Glucose 1-phosphate (R02111, EC 2.4.1.1). Catalysed by glycogen phosphorylase: Shewmr7_2834; 4-alpha-glucanotransferase: Shewmr7_2837.
2) D-Glucose 1-phosphate <=> D-Glucose 6-phosphate (R08639, EC 5.4.2.2). Catalysed by phosphoglucomutase: Shewmr7_1944.

Further reactions
Starch => Maltodextrin. Starch + n H2O <=> (n+1) Maltodextrin (R11261, EC 3.2.1.68). Catalysed by isoamylase: Shewmr7_2835.
D-Glucose 6-phosphate <=> D-Fructose 6-phosphate (R00771, EC 5.3.1.9). Catalysed by glucose-6-phosphate isomerase: Shewmr7_3050.
alpha,alpha-Trehalose => alpha,alpha'-Trehalose 6-phosphate. alpha,alpha-Trehalose + Protein N(pi)-phospho-L-histidine <=> alpha,alpha'-Trehalose 6-phosphate + Protein histidine (R02780, EC 2.7.1.201). Catalysed by sugar PTS system EIIA component: Shewmr7_1841.
Starch => D-Glucose. Starch + H2O <=> D-Glucose + Starch (R01790, EC 3.2.1.3). Catalysed by glucoamylase: Shewmr7_2109.
Maltose => D-Glucose. Maltose + H2O <=> 2 D-Glucose (R00028, EC 3.2.1.20). Catalysed by alpha-glucosidase: Shewmr7_2102, Shewmr7_2209.
Maltose => Maltose 6'-phosphate. Protein N(pi)-phospho-L-histidine + Maltose <=> Protein histidine + Maltose 6'-phosphate (R04111, EC 2.7.1.208). Catalysed by sugar PTS system EIIA component: Shewmr7_1841.
Maltose => D-Glucose + Amylose. Amylose + n D-Glucose <=> n Maltose (R05196, EC 2.4.1.25). Catalysed by 4-alpha-glucanotransferase: Shewmr7_2837.
Dextrin => D-Glucose. Dextrin + H2O <=> D-Glucose + Dextrin (R01791, EC 3.2.1.3). Catalysed by glucoamylase: Shewmr7_2109.
Sucrose => D-Glucose + D-Fructose. Sucrose + H2O <=> D-Fructose + D-Glucose (R00801, EC 3.2.1.20). Catalysed by alpha-glucosidase: Shewmr7_2102, Shewmr7_2209.
D-Fructose => D-Fructose 6-phosphate. ATP + D-Fructose <=> ADP + D-Fructose 6-phosphate (R00760, EC 2.7.1.4). Catalysed by fructokinase: Shewmr7_0065, Shewmr7_2683, Shewmr7_3387.
Sucrose <=> D-Fructose + D-Glucose 1-phosphate. Sucrose + Orthophosphate <=> D-Fructose + D-Glucose 1-phosphate (R00803, EC 2.4.1.7). Catalysed by sucrose phosphorylase: Shewmr7_0062.

Modules complete in this genome
Glycogen biosynthesis, glucose-1P => glycogen/starch (M00854)
